# Teichoic acid biosynthesis - Citrobacter sp. XT1-2-2
KEGG pathway cix00552
Organism: Citrobacter sp. XT1-2-2 (Prokaryotes > Bacteria > Enterobacteria > Citrobacter)
Derived from the reference map by orthology, which does not show that the pathway is active here.
Only part of this genome's gene assignments is listed here.
Class: Metabolism > Glycan biosynthesis and metabolism

Reactions:
  di-trans,poly-cis-Undecaprenyl diphosphate => di-trans,poly-cis-Undecaprenyl phosphate. di-trans,poly-cis-Undecaprenyl diphosphate + H2O <=> di-trans,poly-cis-Undecaprenyl phosphate + Orthophosphate (R05627, EC 3.6.1.27). Catalysed by undecaprenyl-diphosphatase: bacA (M4I31_03490); undecaprenyl-diphosphatase: ybjG (M4I31_15390).
  UDP-N-acetyl-D-glucosamine + di-trans,poly-cis-Undecaprenyl phosphate => N-Acetyl-alpha-D-glucosaminyl-diphospho-ditrans,octacis-undecaprenol. UDP-N-acetyl-D-glucosamine + di-trans,poly-cis-Undecaprenyl phosphate <=> N-Acetyl-alpha-D-glucosaminyl-diphospho-ditrans,octacis-undecaprenol + UMP (R12859, EC 2.7.8.33). Catalysed by UDP-GlcNAc:undecaprenyl-phosphate/decaprenyl-phosphate GlcNAc-1-phosphate transferase: wecA (M4I31_23650).
